CoA synthesis in Escherichia coli 2875150
Subsystem of AGORA2 Escherichia coli 2875150, a genome-scale metabolic model of Escherichia coli 2875150, version 2.01. It holds 13 reactions and 11 genes.

reaction | equation | compartment | EC | gene rule | PMID
r0578: ATP:Pantothenate 4-Phosphotransferase | ATP + pantetheine <-> ADP + H+ + Pantetheine 4-phosphate | cytosol | 2.7.1.33 | 1116036.3.4833_7.peg | -
PTPAT: Phosphopantetheine Adenylyltransferase (Ec 2.7.7.3) | ATP + H+ + Pantetheine 4-phosphate -> Dephospho-CoA + Diphosphate | cytosol | - | 1116036.3.4416_15.peg | -
DPCOAK: Dephospho Coenzyme A Kinase | ATP + Dephospho-CoA -> ADP + CoA + H+ | cytosol | 2.7.1.24 | 1116036.3.514_12.peg | -
2DHPL: 2 dehydropantoate formaldehyde lyase 3 methyl 2 oxobutanoate forming | 2-Dehydropantoate <-> 3-methyl-2-oxobutanoate + formaldehyde | cytosol | - | EC2875150_RS02295 | -
MOHMT: 3-methyl-2-oxobutanoate hydroxymethyltransferase | 3-methyl-2-oxobutanoate + H2O + 5,10-Methylenetetrahydrofolate -> 2-Dehydropantoate + 5,6,7,8-Tetrahydrofolate | cytosol | 2.1.2.11 | 1116036.3.547.peg | -
DPR: 2-dehydropantoate 2-reductase | 2-Dehydropantoate + H+ + NADPH -> NADP+ + (R)-Pantoate | cytosol | 1.1.1.169 | 1116036.3.846.peg | -
PANTS: pantothenate synthase | beta-alanine + ATP + (R)-Pantoate -> AMP + H+ + (R)-Pantothenate + Diphosphate | cytosol | 6.3.2.1 | 1116036.3.546.peg | -
PNTK: Pantothenate Kinase | ATP + (R)-Pantothenate -> D-4-Phosphopantothenate + ADP + H+ | cytosol | 2.7.1.33 | 1116036.3.4833_7.peg | -
PPNCL3: Phosphopantothenate-Cysteine Ligase | D-4-Phosphopantothenate + ATP + L-cysteine -> N-((R)-4-Phosphopantothenoyl)-L-cysteine + AMP + H+ + Diphosphate | cytosol | 6.3.2.-, 6.3.2.5 | EC2875150_RS04140 | -
PPCDC: Phosphopantothenoylcysteine Decarboxylase | N-((R)-4-Phosphopantothenoyl)-L-cysteine + H+ -> CO2 + Pantetheine 4-phosphate | cytosol | 4.1.1.36 | 1116036.3.4422.peg | -
r0671: (R)-4-Phosphopantothenate:L-Cysteine Ligase Ec:6.3.2.5 | D-4-Phosphopantothenate + CTP + L-cysteine -> N-((R)-4-Phosphopantothenoyl)-L-cysteine + CMP + H+ + Diphosphate | cytosol | 6.3.2.5 | 1116036.3.4422.peg | -
ACPS1: acyl-carrier protein synthase | apoprotein + CoA -> acyl carrier protein + H+ + adenosine 3,5-bismonophosphate(4-) | cytosol | 2.7.8.7 | EC2875150_RS09255 | -
ACPpds: [acyl-carrier-protein] phosphodiesterase | acyl carrier protein + H2O -> apoprotein + H+ + Pantetheine 4-phosphate | cytosol | 3.1.4.14 | EC2875150_RS20440 | -